De Novo Triacylglycerol Biosynthesis TG(18:3(6Z,9Z,12Z)/20:2(11Z,14Z)/22:4(7Z,10Z,13Z,16Z)) (SMP0090983, PW092003)

Organism: Rattus norvegicus
Category: Metabolic

Summary:
A triglyceride (TG, triacylglycerol, TAG, or triacylglyceride) is an ester derived from glycerol and three fatty acids. Triglycerides are the main constituents of body fat in humans and other animals, as well as vegetable fat. They are also present in the blood to enable the bidirectional transference of adipose fat and blood glucose from the liver, and are a major component of human skin oils (Wikipedia). De novo biosynthesis of triglycerides is also known as the phosphatidic acid pathway, and it is mainly associated with the liver and adipose tissue. All membrane-localized enzymes are coloured dark green in the image. First, dihydroxyacetone phosphate (or glycerone phosphate) from glycolysis is used by the cytosolic enzyme glycerol-3-phosphate dehydrogenase [NAD(+)] to synthesize sn-glycerol 3-phosphate. Second, the mitochondrial outer membrane enzyme glycerol-3-phosphate acyltransferase esterifies an acyl-group to the sn-1 position of sn-glycerol 3-phosphate to form 1-acyl-sn-glycerol 3-phosphate (lysophosphatidic acid or LPA). The next three steps are localized to the endoplasmic reticulum membrane. The enzyme 1-acyl-sn-glycerol-3-phosphate acyltransferase converts LPA into phosphatidic acid (1,2-diacyl-sn-glycerol 3-phosphate) by esterifying an acyl-group to the sn-2 position of the glycerol backbone. Next, magnesium-dependent phosphatidate phosphatase catalyzes the conversion of phosphatidic acid into diacylglycerol. Last, the enzyme diacylglycerol O-acyltransferase synthesizes triacylglycerol from diacylglycerol and a fatty acyl-CoA.

Steps:
1. NADH + Dihydroxyacetone phosphate + Hydrogen Ion => NAD + Glycerol 3-phosphate; catalyst: Glycerol-3-phosphate dehydrogenase [NAD(+)], cytoplasmic (Gpd1l)
2. gamma-Linolenoyl-CoA + Glycerol 3-phosphate => Coenzyme A + LPA(18:3(6Z,9Z,12Z)/0:0); catalyst: Glycerol-3-phosphate acyltransferase 2, mitochondrial (Gpat2)
3. Transport: LPA(18:3(6Z,9Z,12Z)/0:0) [Mitochondrial Outer Membrane] => LPA(18:3(6Z,9Z,12Z)/0:0) [Endoplasmic Reticulum Membrane]
4. LPA(18:3(6Z,9Z,12Z)/0:0) + Eicosadienoyl-CoA => Coenzyme A + PA(18:3(6Z,9Z,12Z)/20:2(11Z,14Z)); catalyst: 1-acylglycerol-3-phosphate O-acyltransferase 1
5. PA(18:3(6Z,9Z,12Z)/20:2(11Z,14Z)) + Water => DG(18:3(6Z,9Z,12Z)/20:2(11Z,14Z)/0:0) + Phosphate; catalyst: Lipin 2
6. DG(18:3(6Z,9Z,12Z)/20:2(11Z,14Z)/0:0) + Adrenoyl-CoA => Coenzyme A + TG(18:3(6Z,9Z,12Z)/20:2(11Z,14Z)/22:4(7Z,10Z,13Z,16Z)); catalyst: Diacylglycerol O-acyltransferase (Dgat1)

Linked pathways:
Glycolysis via Dihydroxyacetone phosphate

Proteins:
Glycerol-3-phosphate dehydrogenase [NAD(+)] (Gpd1l, D3ZAP9); Glycerol-3-phosphate acyltransferase 2, mitochondrial (Gpat2, D3ZI76); 1-acylglycerol-3-phosphate O-acyltransferase 1; Lipin 2; Diacylglycerol O-acyltransferase 1 (Dgat1, Q9ERM3)

Metabolites:
Adrenoyl-CoA; Coenzyme A; DG(18:3(6Z,9Z,12Z)/20:2(11Z,14Z)/0:0); Dihydroxyacetone phosphate; Eicosadienoyl-CoA; Glycerol 3-phosphate; Hydrogen Ion; LPA(18:3(6Z,9Z,12Z)/0:0); NAD; NADH; PA(18:3(6Z,9Z,12Z)/20:2(11Z,14Z)); Phosphate; TG(18:3(6Z,9Z,12Z)/20:2(11Z,14Z)/22:4(7Z,10Z,13Z,16Z)); Water; gamma-Linolenoyl-CoA